# Phosphatidylethanolamine Biosynthesis PE(16:0/18:4(6Z,9Z,12Z,15Z)) (SMP0015154, PW016026)

Organism: Homo sapiens
Category: Metabolite Pathway / Metabolic

## Reactions and transport
1. Ethanolamine + Adenosine triphosphate => Adenosine diphosphate + Hydrogen Ion + O-Phosphoethanolamine; enzyme: Choline kinase alpha (CHKA); EC 2.7.1.82
2. Cytidine triphosphate + O-Phosphoethanolamine => CDP-Ethanolamine + Pyrophosphate; enzyme: Ethanolamine-phosphate cytidylyltransferase (PCYT2); EC 2.7.7.14
3. DG(16:0/18:4(6Z,9Z,12Z,15Z)/0:0) + CDP-Ethanolamine => Cytidine monophosphate + PE(16:0/18:4(6Z,9Z,12Z,15Z)); enzyme: Choline/ethanolaminephosphotransferase 1 (CEPT1)
4. PC(16:0/18:4(6Z,9Z,12Z,15Z)) + L-Serine => Choline + PS(16:0/18:4(6Z,9Z,12Z,15Z)); enzyme: Phosphatidylserine synthase 1 (PTDSS1); EC 2.7.8.-
5. PS(16:0/18:4(6Z,9Z,12Z,15Z)) => Carbon dioxide + PE(16:0/18:4(6Z,9Z,12Z,15Z)); enzyme: Phosphatidylserine decarboxylase proenzyme (PISD)

## Linked pathways
Phosphatidylcholine Biosynthesis via PC(16:0/18:4(6Z,9Z,12Z,15Z))

## Proteins
Phosphatidylserine synthase 1 (PTDSS1, P48651); Phosphatidylserine decarboxylase proenzyme (PISD, Q9UG56); Ethanolamine-phosphate cytidylyltransferase (PCYT2, Q99447); Choline/ethanolaminephosphotransferase 1 (CEPT1, Q9Y6K0); Choline kinase alpha (CHKA, P35790)

## Metabolites
Adenosine diphosphate; Adenosine triphosphate; CDP-Ethanolamine; Carbon dioxide; Choline; Cytidine monophosphate; Cytidine triphosphate; DG(16:0/18:4(6Z,9Z,12Z,15Z)/0:0); Ethanolamine; Hydrogen Ion; L-Serine; O-Phosphoethanolamine; PC(16:0/18:4(6Z,9Z,12Z,15Z)); PE(16:0/18:4(6Z,9Z,12Z,15Z)); PS(16:0/18:4(6Z,9Z,12Z,15Z)); Pyrophosphate

## Summary
Phosphatidylethanolamines (PE) are a class of phospholipids that incorporate a phosphoric acid headgroup into a diacylglycerol backbone. They are the second most abundant phospholipid in eukaryotic cell membranes, and contrary to phosphatidylcholine, it is concentrated with phosphatidylserine in the cell membrane's inner leaflet. In Homo sapiens, there exist two phosphatidylethanolamine biosynthesis pathways. In the visualization, all enzymes that are dark green in colour are membrane-localized. The first pathway synthesizes phosphatidylethanolamine from ethanolamine via the Kennedy pathway. First, the cytosol-localized enzyme choline/ethanolamine kinase catalyzes the conversion of choline into phosphocholine. Second, choline-phosphate cytidylyltransferase, localized to the endoplasmic reticulum membrane, catalyzes the conversion of phosphocholine to CDP-choline. Last, choline/ethanolaminephosphotransferase catalyzes phosphatidylcholine biosynthesis from CDP-choline. It requires either magnesium or manganese ions as cofactors. Phosphatidylethanolamine is also synthesized from phosphatidylserine at the mitochondrial inner membrane by phosphatidylserine decarboxylase. Phosphatidylserine, itself, is synthesized using a base-exchange reaction with phosphatidylcholine. This reaction is catalyzed by phosphatidylserine synthase which is located in the endoplasmic reticulum membrane.

## References
PMID 22791820, PMID 10893425, PMID 19915674, PMID 1618328, PMID 16554811, PMID 15489334, PMID 9083101, PMID 14702039